A KEGG organism pathway
Organism: Bacillus sp. ABP14 (Prokaryotes > Bacteria > Bacilli > Bacillus)
Genes are placed on KEGG's reference pathway by orthology. The organism may not use every step.
Only part of this genome's gene assignments is listed here.

[Interactions and regulation (reference wiring, genes placed by orthology)]
  BGI23_06955 [dltC] binds D-Alanine.

[Genes]
  BGI23_13590: N-acetylmuramoyl-L-alanine amidase [K01448; EC 3.5.1.28]
  BGI23_06955: D-alanine--poly(phosphoribitol) ligase subunit 2 [K14188; EC 6.1.1.13]

Name of this pathway: Cationic antimicrobial peptide (CAMP) resistance - Bacillus sp. ABP14
KEGG pathway baap01503
Class: Human Diseases > Drug resistance: antimicrobial
